Gut microbiome atlas model msp_1009: Glyoxylate and dicarboxylate metabolism
Organism: Senegalimassilia anaerobia (metagenomic species pangenome msp_1009)
5 reactions.
The model file names no subsystems; reactions are grouped by the subsystem or pathway that their identifiers have in BiGG, VMH, KEGG or MetaCyc, so a group may be only a fragment of its pathway.

1. Formate:NAD+ oxidoreductase, EC 1.2.1.2
   NAD + Formate → NADH + CO2  (cytosol)

2. Glycolate:NAD+ oxidoreductase, EC 1.1.1.26, 1.1.1.29
   NADH + Glyoxalate + H+ → NAD + Glycolate  (cytosol)

3. 2-Phosphoglycolate phosphohydrolase, EC 3.1.3.18
   H2O + 2-Phosphoglycolate → Phosphate + H+ + Glycolate  (cytosol)

4. Glycol:NAD+ oxidoreductase, EC 1.1.1.77
   NAD + 1,2-Ethanediol ⇌ NADH + H+ + Glycolaldehyde  (cytosol)

5. L-Glutamate:ferredoxin oxidoreductase (transaminating), EC 1.4.7.1
   2-Oxoglutarate + L-Glutamine + 2 H+ + 2 Reducedferredoxin → 2 L-Glutamate + 2 Oxidizedferredoxin  (cytosol)